Degradation of aromatic compounds - Comamonas testosteroni TK102
KEGG pathway ctes01220
Organism: Comamonas testosteroni TK102 (Prokaryotes > Bacteria > Betaproteobacteria > Comamonas)
Genes are placed on KEGG's reference pathway by orthology. The organism may not use every step.
Only part of this genome's gene assignments is listed here.
Class: Pathway map

Microorganisms are known to be capable of degrading diverse chemical substances including man-made chemicals in the environment that are mostly aromatic compounds. This diagram illustrates combination patterns of reaction modules for biodegradation of aromatic compounds, consisting of three main types of ring dihydroxylation modules, followed by meta- or ortho-cleavage modules, together with an optional preprocessing module for converting methyl group to carboxyl group on the aromatic ring.

## Terephthalate degradation, terephthalate => 3,4-dihydroxybenzoate (module M00624, complete in this genome)
1) Terephthalate => (3S,4R)-3,4-Dihydroxycyclohexa-1,5-diene-1,4-dicarboxylate. Terephthalate + Oxygen + NADH + H+ <=> (3S,4R)-3,4-Dihydroxycyclohexa-1,5-diene-1,4-dicarboxylate + NAD+ (R05148, EC 1.14.12.15). Catalysed by terephthalate 1,2-dioxygenase oxygenase component alpha subunit: O987_22455; terephthalate 1,2-dioxygenase oxygenase component beta subunit: O987_22460; terephthalate 1,2-dioxygenase reductase component: O987_22470.
2) (3S,4R)-3,4-Dihydroxycyclohexa-1,5-diene-1,4-dicarboxylate => 3,4-Dihydroxybenzoate. (3S,4R)-3,4-Dihydroxycyclohexa-1,5-diene-1,4-dicarboxylate + NAD+ <=> 3,4-Dihydroxybenzoate + CO2 + NADH + H+ (R01633, EC 1.3.1.53). Catalysed by 1,2-dihydroxy-3,5-cyclohexadiene-1,4-dicarboxylate dehydrogenase: O987_22465.

## Biphenyl degradation, biphenyl => 2-oxopent-4-enoate + benzoate (module M00543, partly present)
1) Biphenyl => cis-2,3-Dihydro-2,3-dihydroxybiphenyl. Biphenyl + Oxygen + NADH + H+ <=> cis-2,3-Dihydro-2,3-dihydroxybiphenyl + NAD+ (R05263, EC 1.14.12.18). Catalysed by biphenyl 2,3-dioxygenase subunit alpha: O987_08255; biphenyl 2,3-dioxygenase subunit beta: O987_08250; biphenyl 2,3-dioxygenase ferredoxin component: O987_08245. Alternatively: Biphenyl + Oxygen + NADPH + H+ <=> cis-2,3-Dihydro-2,3-dihydroxybiphenyl + NADP+ (R05264, EC 1.14.12.18). Catalysed by biphenyl 2,3-dioxygenase subunit alpha: O987_08255; biphenyl 2,3-dioxygenase subunit beta: O987_08250; biphenyl 2,3-dioxygenase ferredoxin component: O987_08245.
2) cis-2,3-Dihydro-2,3-dihydroxybiphenyl => Biphenyl-2,3-diol. cis-2,3-Dihydro-2,3-dihydroxybiphenyl + NAD+ <=> Biphenyl-2,3-diol + NADH + H+ (R05239, EC 1.3.1.56). Catalysed by cis-2,3-dihydrobiphenyl-2,3-diol dehydrogenase: O987_08240.
3) Biphenyl-2,3-diol => 2-Hydroxy-6-oxo-6-phenylhexa-2,4-dienoate. Biphenyl-2,3-diol + Oxygen <=> 2-Hydroxy-6-oxo-6-phenylhexa-2,4-dienoate (R03462, EC 1.13.11.39). Catalysed by biphenyl-2,3-diol 1,2-dioxygenase: O987_08235.
4) 2-Hydroxy-6-oxo-6-phenylhexa-2,4-dienoate => 2-Hydroxy-2,4-pentadienoate + Benzoate. 2-Hydroxy-6-oxo-6-phenylhexa-2,4-dienoate + H2O <=> Benzoate + 2-Hydroxy-2,4-pentadienoate (R02606, EC 3.7.1.8). Catalysed by 2,6-dioxo-6-phenylhexa-3-enoate hydrolase: O987_08230.
5) New starting compound: 4-Chlorobiphenyl => cis-2,3-Dihydro-2,3-dihydroxy-4'-chlorobiphenyl. 4-Chlorobiphenyl + Oxygen + NADH + H+ <=> cis-2,3-Dihydro-2,3-dihydroxy-4'-chlorobiphenyl + NAD+ (R05261, EC 1.14.12.18). Catalysed by biphenyl 2,3-dioxygenase subunit alpha: O987_08255; biphenyl 2,3-dioxygenase subunit beta: O987_08250; biphenyl 2,3-dioxygenase ferredoxin component: O987_08245. Alternatively: 4-Chlorobiphenyl + Oxygen + NADPH + H+ <=> cis-2,3-Dihydro-2,3-dihydroxy-4'-chlorobiphenyl + NADP+ (R05262, EC 1.14.12.18). Catalysed by biphenyl 2,3-dioxygenase subunit alpha: O987_08255; biphenyl 2,3-dioxygenase subunit beta: O987_08250; biphenyl 2,3-dioxygenase ferredoxin component: O987_08245.
6) cis-2,3-Dihydro-2,3-dihydroxy-4'-chlorobiphenyl => 2,3-Dihydroxy-4'-chlorobiphenyl. cis-2,3-Dihydro-2,3-dihydroxy-4'-chlorobiphenyl + NAD+ <=> 2,3-Dihydroxy-4'-chlorobiphenyl + NADH + H+ (R05241, EC 1.3.1.56). Catalysed by cis-2,3-dihydrobiphenyl-2,3-diol dehydrogenase: O987_08240.
7) 2,3-Dihydroxy-4'-chlorobiphenyl => 2-Hydroxy-6-oxo-6-(4'-chlorophenyl)-hexa-2,4-dienoate. 2,3-Dihydroxy-4'-chlorobiphenyl + Oxygen <=> 2-Hydroxy-6-oxo-6-(4'-chlorophenyl)-hexa-2,4-dienoate (R05245, EC 1.13.11.39). Catalysed by biphenyl-2,3-diol 1,2-dioxygenase: O987_08235.
8) 2-Hydroxy-6-oxo-6-(4'-chlorophenyl)-hexa-2,4-dienoate => 2-Hydroxy-2,4-pentadienoate + 4-Chlorobenzoate. 2-Hydroxy-6-oxo-6-(4'-chlorophenyl)-hexa-2,4-dienoate + H2O <=> 4-Chlorobenzoate + 2-Hydroxy-2,4-pentadienoate (R05359, EC 3.7.1.8). Catalysed by 2,6-dioxo-6-phenylhexa-3-enoate hydrolase: O987_08230.

## Catechol ortho-cleavage, catechol => 3-oxoadipate (module M00568, partly present)
1) Catechol => cis,cis-Muconate. Reaction R00817.
2) cis,cis-Muconate <=> (S)-5-Oxo-2,5-dihydrofuran-2-acetate (R06989, EC 5.5.1.1). Catalysed by muconate cycloisomerase: O987_00600.
3) (S)-5-Oxo-2,5-dihydrofuran-2-acetate <=> 2-Oxo-2,3-dihydrofuran-5-acetate (R06990, EC 5.3.3.4). Catalysed by muconolactone D-isomerase: O987_03700.
4) 2-Oxo-2,3-dihydrofuran-5-acetate => 3-Oxoadipate. Reaction R02991.

## Phthalate degradation, phthalate => protocatechuate (module M00623, partly present)
1) Phthalate => cis-4,5-Dihydroxycyclohexa-1(6),2-diene-1,2-dicarboxylate. Phthalate + Oxygen + NADH + H+ <=> cis-4,5-Dihydroxycyclohexa-1(6),2-diene-1,2-dicarboxylate + NAD+ (R03630, EC 1.14.12.7). Catalysed by phthalate 4,5-dioxygenase reductase component: O987_21850.
2) cis-4,5-Dihydroxycyclohexa-1(6),2-diene-1,2-dicarboxylate => 4,5-Dihydroxyphthalate. cis-4,5-Dihydroxycyclohexa-1(6),2-diene-1,2-dicarboxylate + NAD+ <=> 4,5-Dihydroxyphthalate + NADH + H+ (R05275, EC 1.3.1.64). Catalysed by phthalate 4,5-cis-dihydrodiol dehydrogenase: O987_21845.
3) 4,5-Dihydroxyphthalate => 3,4-Dihydroxybenzoate. 4,5-Dihydroxyphthalate <=> 3,4-Dihydroxybenzoate + CO2 (R01635, EC 4.1.1.55). Catalysed by 4,5-dihydroxyphthalate decarboxylase: O987_21860.

## Further reactions
- 2-Hydroxy-2,4-pentadienoate => 4-Hydroxy-2-oxopentanoate. 2-Hydroxy-2,4-pentadienoate + H2O <=> 4-Hydroxy-2-oxopentanoate (R02601, EC 4.2.1.80). Catalysed by 2-keto-4-pentenoate hydratase: O987_08272; 2-oxopent-4-enoate/cis-2-oxohex-4-enoate hydratase: O987_07740.
- 4-Hydroxy-2-oxopentanoate => Pyruvate + Acetaldehyde. Acetaldehyde + Pyruvate <=> 4-Hydroxy-2-oxopentanoate (R00750, EC 4.1.3.39). Catalysed by 4-hydroxy 2-oxovalerate aldolase: O987_08265; 4-hydroxy-2-oxovalerate/4-hydroxy-2-oxohexanoate aldolase: O987_07730.
- Acetaldehyde => Acetyl-CoA. Acetaldehyde + CoA + NAD+ <=> Acetyl-CoA + NADH + H+ (R00228, EC 1.2.1.10). Catalysed by acetaldehyde dehydrogenase: O987_08270; acetaldehyde/propanal dehydrogenase: O987_07735.
- 2-Hydroxy-cis-hex-2,4-dienoate => 4-Hydroxy-2-oxohexanoic acid. 2-Hydroxy-cis-hex-2,4-dienoate + H2O <=> 4-Hydroxy-2-oxohexanoic acid (R05864, EC 4.2.1.132). Catalysed by 2-oxopent-4-enoate/cis-2-oxohex-4-enoate hydratase: O987_07740.
- 4-Hydroxy-2-oxohexanoic acid => Pyruvate + Propanal. Propanal + Pyruvate <=> 4-Hydroxy-2-oxohexanoic acid (R05298, EC 4.1.3.43). Catalysed by 4-hydroxy-2-oxovalerate/4-hydroxy-2-oxohexanoate aldolase: O987_07730.
- Propanal => Propanoyl-CoA. Propanal + NAD+ + CoA <=> Propanoyl-CoA + NADH + H+ (R09097, EC 1.2.1.87). Catalysed by acetaldehyde/propanal dehydrogenase: O987_07735.
- trans-Cinnamate => cis-3-(3-Carboxyethenyl)-3,5-cyclohexadiene-1,2-diol. trans-Cinnamate + Oxygen + NADH + H+ <=> cis-3-(3-Carboxyethenyl)-3,5-cyclohexadiene-1,2-diol + NAD+ (R06783, EC 1.14.12.19). Catalysed by 3-phenylpropionate/trans-cinnamate dioxygenase ferredoxin reductase component: O987_08220, O987_21880, O987_22365; 3-phenylpropionate/trans-cinnamate dioxygenase ferredoxin component: O987_17445.
- p-Tolualdehyde => Toluate. p-Tolualdehyde + NADP+ + H2O <=> Toluate + NADPH + H+ (R05289, EC 1.2.1.28). Catalysed by benzaldehyde dehydrogenase (NAD): O987_06245, O987_06280.
- 2-Methylbenzaldehyde => o-Toluate. 2-Methylbenzaldehyde + NADP+ + H2O <=> o-Toluate + NADPH + H+ (R05663, EC 1.2.1.28). Catalysed by benzaldehyde dehydrogenase (NAD): O987_06245, O987_06280.
- 3-Methylbenzaldehyde => m-Methylbenzoate. 3-Methylbenzaldehyde + NADP+ + H2O <=> m-Methylbenzoate + NADPH + H+ (R05664, EC 1.2.1.28). Catalysed by benzaldehyde dehydrogenase (NAD): O987_06245, O987_06280.
- Naphthalene => cis-1,2-Dihydronaphthalene-1,2-diol. Naphthalene + Oxygen + NADH + H+ <=> cis-1,2-Dihydronaphthalene-1,2-diol + NAD+ (R02968, EC 1.14.12.12). Catalysed by naphthalene 1,2-dioxygenase ferredoxin component: O987_21885.
- 2-Hydroxy-5-carboxymethylmuconate semialdehyde => 5-Carboxymethyl-2-hydroxymuconate. 2-Hydroxy-5-carboxymethylmuconate semialdehyde + NAD+ + H2O <=> 5-Carboxymethyl-2-hydroxymuconate + NADH + H+ (R04418, EC 1.1.1.312). Catalysed by 2-hydroxy-4-carboxymuconate semialdehyde hemiacetal dehydrogenase: O987_16255.
- 5-Carboxymethyl-2-hydroxymuconate <=> 5-Carboxy-2-oxohept-3-enedioate (R04379, EC 5.3.3.10). Catalysed by 5-carboxymethyl-2-hydroxymuconate isomerase: O987_23325.
- Benzaldehyde => Benzoate. Benzaldehyde + NAD+ + H2O <=> Benzoate + NADH + H+ (R01419, EC 1.2.1.28). Catalysed by benzaldehyde dehydrogenase (NAD): O987_06245, O987_06280.
- 3-Methyl-cis,cis-hexadienedioate <=> 3-Methylmuconolactone (R09229, EC 5.5.1.1). Catalysed by muconate cycloisomerase: O987_00600.
- 3-Carboxy-cis,cis-muconate => 2-Carboxy-2,5-dihydro-5-oxofuran-2-acetate. 2-Carboxy-2,5-dihydro-5-oxofuran-2-acetate <=> 3-Carboxy-cis,cis-muconate (R03307, EC 5.5.1.2). Catalysed by 3-carboxy-cis,cis-muconate cycloisomerase: O987_27585.
- 2-Carboxy-2,5-dihydro-5-oxofuran-2-acetate => 2-Oxo-2,3-dihydrofuran-5-acetate. 2-Carboxy-2,5-dihydro-5-oxofuran-2-acetate <=> 2-Oxo-2,3-dihydrofuran-5-acetate + CO2 (R03470, EC 4.1.1.44). Catalysed by 4-carboxymuconolactone decarboxylase: O987_21740, O987_22640, O987_27590.
- 4-Hydroxybenzoate => 3,4-Dihydroxybenzoate. 4-Hydroxybenzoate + Oxygen + NADPH + H+ <=> 3,4-Dihydroxybenzoate + NADP+ + H2O (R01298, EC 1.14.13.2). Catalysed by p-hydroxybenzoate 3-monooxygenase: O987_13200.
- 3-Hydroxybenzoate => 3,4-Dihydroxybenzoate. 3-Hydroxybenzoate + Oxygen + NADPH + H+ <=> 3,4-Dihydroxybenzoate + NADP+ + H2O (R01628, EC 1.14.13.23). Catalysed by 3-hydroxybenzoate 4-monooxygenase: O987_20190.
- 3-Hydroxybenzaldehyde => 3-Hydroxybenzoate. 3-Hydroxybenzaldehyde + NAD+ + H2O <=> 3-Hydroxybenzoate + NADH + H+ (R07667, EC 1.2.1.28). Catalysed by benzaldehyde dehydrogenase (NAD): O987_06245, O987_06280.
- 2-Hydroxy-5-carboxymethylmuconate semialdehyde => 5-Carboxymethyl-2-hydroxymuconate. 2-Hydroxy-5-carboxymethylmuconate semialdehyde + NADP+ + H2O <=> 5-Carboxymethyl-2-hydroxymuconate + NADPH + H+ (R04419, EC 1.1.1.312). Catalysed by 2-hydroxy-4-carboxymuconate semialdehyde hemiacetal dehydrogenase: O987_16255.
- 3,4-Dihydroxy-9,10-secoandrosta-1,3,5(10)-triene-9,17-dione => 3-Hydroxy-5,9,17-trioxo-4,5:9,10-disecoandrosta-1(10),2-dien-4-oate. 3,4-Dihydroxy-9,10-secoandrosta-1,3,5(10)-triene-9,17-dione + Oxygen <=> 3-Hydroxy-5,9,17-trioxo-4,5:9,10-disecoandrosta-1(10),2-dien-4-oate (R04597, EC 1.13.11.25). Catalysed by 3,4-dihydroxy-9,10-secoandrosta-1,3,5(10)-triene-9,17-dione 4,5-dioxygenase: O987_07285.
- 3-Hydroxy-5,9,17-trioxo-4,5:9,10-disecoandrosta-1(10),2-dien-4-oate => 3-[(3aS,4S,7aS)-7a-Methyl-1,5-dioxo-octahydro-1H-inden-4-yl]propanoate. 3-Hydroxy-5,9,17-trioxo-4,5:9,10-disecoandrosta-1(10),2-dien-4-oate + H2O <=> 3-[(3aS,4S,7aS)-7a-Methyl-1,5-dioxo-octahydro-1H-inden-4-yl]propanoate + (2Z,4Z)-2-Hydroxyhexa-2,4-dienoate (R09883, EC 3.7.1.17). Catalysed by 4,5:9,10-diseco-3-hydroxy-5,9,17-trioxoandrosta-1(10),2-diene-4-oate hydrolase: O987_07745.
- 1,1-Dichloro-2,2-bis(4-chlorophenyl)ethylene => cis-3-[2,2-Dichloro-1-(4-chlorophenyl)vinyl]-6-chlorocyclohexa-3,5-diene-1,2-diol. 1,1-Dichloro-2,2-bis(4-chlorophenyl)ethylene + NADH + H+ + Oxygen <=> cis-3-[2,2-Dichloro-1-(4-chlorophenyl)vinyl]-6-chlorocyclohexa-3,5-diene-1,2-diol + NAD+ (R05475, EC 1.14.12.-). Catalysed by biphenyl 2,3-dioxygenase subunit alpha: O987_08255; biphenyl 2,3-dioxygenase subunit beta: O987_08250; biphenyl 2,3-dioxygenase ferredoxin component: O987_08245.
- 1,1-Dichloro-2-(dihydroxy-4'-chlorophenyl)-2-(4'-chlorophenyl)ethylene => 6-Oxo-2-hydroxy-7-(4'-chlorophenyl)-3,8,8-trichloroocta-2E,4E,7E-trienoate. 1,1-Dichloro-2-(dihydroxy-4'-chlorophenyl)-2-(4'-chlorophenyl)ethylene + Oxygen <=> 6-Oxo-2-hydroxy-7-(4'-chlorophenyl)-3,8,8-trichloroocta-2E,4E,7E-trienoate (R05256, EC 1.13.11.-). Catalysed by biphenyl-2,3-diol 1,2-dioxygenase: O987_08235.
- Phenylpropanoate => cis-3-(Carboxy-ethyl)-3,5-cyclo-hexadiene-1,2-diol. Phenylpropanoate + Oxygen + NADH + H+ <=> cis-3-(Carboxy-ethyl)-3,5-cyclo-hexadiene-1,2-diol + NAD+ (R06782, EC 1.14.12.19). Catalysed by 3-phenylpropionate/trans-cinnamate dioxygenase ferredoxin reductase component: O987_08220, O987_21880, O987_22365; 3-phenylpropionate/trans-cinnamate dioxygenase ferredoxin component: O987_17445.
- 1-Methylnaphthalene => cis-1,2-Dihydroxy-1,2-dihydro-8-methylnaphthalene. 1-Methylnaphthalene + Oxygen + NADH + H+ <=> cis-1,2-Dihydroxy-1,2-dihydro-8-methylnaphthalene + NAD+ (R06909, EC 1.14.12.12). Catalysed by naphthalene 1,2-dioxygenase ferredoxin component: O987_21885.
- 1-Hydroxymethylnaphthalene => 1-Naphthaldehyde. 1-Hydroxymethylnaphthalene + NAD+ <=> 1-Naphthaldehyde + NADH + H+ (R06917, EC 1.1.1.1). Catalysed by S-(hydroxymethyl)glutathione dehydrogenase / alcohol dehydrogenase: O987_12655, O987_20160; alcohol dehydrogenase, propanol-preferring: O987_25395.
- (2-Naphthyl)methanol => 2-Naphthaldehyde. (2-Naphthyl)methanol + NAD+ <=> 2-Naphthaldehyde + NADH + H+ (R06927, EC 1.1.1.1). Catalysed by S-(hydroxymethyl)glutathione dehydrogenase / alcohol dehydrogenase: O987_12655, O987_20160; alcohol dehydrogenase, propanol-preferring: O987_25395.
- Nitrobenzene => Catechol. Nitrobenzene + Oxygen + NADH + H+ <=> Catechol + Nitrite + NAD+ (R07706, EC 1.14.12.23). Catalysed by naphthalene 1,2-dioxygenase ferredoxin component: O987_21885.
- 2,4-Dinitrotoluene => 4-Methyl-5-nitrocatechol. 2,4-Dinitrotoluene + NADH + Oxygen + H+ <=> 4-Methyl-5-nitrocatechol + NAD+ + Nitrite (R09233, EC 1.14.12.24). Catalysed by naphthalene 1,2-dioxygenase ferredoxin component: O987_21885.

## Modules complete in this genome
- Terephthalate degradation, terephthalate => 3,4-dihydroxybenzoate (M00624)
